Boundary conditions - core in Homo sapiens
Subsystem of S1SBMLmodel (Benjamin-Reyes-S/MitoCore-curation-workflow), a genome-scale metabolic model of Homo sapiens. It holds 11 reactions and 7 genes.

1. Biomass MitoCore Biomass Sink (Biomass_MitoCore)
   Biomass [cytosol] => Biomass [external]

2. O2t o2 transport (diffusion) (O2t)
   Oxygen [external] => Oxygen [cytosol]

3. CO2t CO2 transporter via diffusion (CO2t)
   CO2 [external] <=> CO2 [cytosol]

4. HCO3t MitoCore Bicarbonate diffusion (HCO3t_MitoCore)
   HCO3- [external] <=> HCO3- [cytosol]

5. GLCt1r glucose transport (GLCt1r)
   D-Glucose [external] <=> D-Glucose [cytosol]

6. HDCAtr fatty acid transport via diffusion (HDCAtr)
   Hexadecanoic acid [cytosol] => Hexadecanoic acid [external]

7. HDCAtm MitoCore fatty acid accumulation - mitochondria (HDCAtm_MitoCore)
   Hexadecanoic acid [mitochondrion] => Hexadecanoic acid [external]

8. BHBt (R)-3-Hydroxybutanoate transport via H+ symport (BHBt)
   H [external] + (R)-3-Hydroxybutanoate [external] => H [cytosol] + (R)-3-Hydroxybutanoate [cytosol]
   Genes: SLC16A8 or SLC16A6 or SLC16A7 or SLC16A3 or SLC16A1 or SLC16A4 or SLC16A5 Closed in the default model.

9. ACACt2 acetoacetate transport via proton symport (ACACt2)
   H [external] + Acetoacetate [external] => H [cytosol] + Acetoacetate [cytosol]
   Genes: SLC16A8 or SLC16A6 or SLC16A7 or SLC16A3 or SLC16A1 or SLC16A4 or SLC16A5 Closed in the default model.

10. L LACt2r L-lactate reversible transport via proton symport (L_LACt2r_TG_forward)
   H [external] + (S)-Lactate [external] => H [cytosol] + (S)-Lactate [cytosol]
   Genes: SLC16A1 Closed in the default model.

11. L LACt2r L-lactate reversible transport via proton symport (L_LACt2r_TG_reverse)
   H [cytosol] + (S)-Lactate [cytosol] => H [external] + (S)-Lactate [external]
   Genes: SLC16A1